Ascorbate and aldarate metabolism in Desulfobulbus propionicus (strain ATCC 33891 / DSM 2032 / 1pr3)
Subsystem of Path2Models BMID000000141534, a genome-scale metabolic model of Desulfobulbus propionicus (strain ATCC 33891 / DSM 2032 / 1pr3). It holds 1 reaction and 2 genes.
The model assigns no subsystems; reactions are grouped by the KEGG pathway of their KEGG reaction, so a group may be only a fragment of its pathway. Arrows are two-way because the pipeline did not curate directions.

reaction | equation | compartment | EC | gene rule | PMID
UDP-glucose:NAD+ 6-oxidoreductase | H2O + UDP-D-glucose(2-) + 2 NAD(+) <=> 3 H(+) + 2 NADH(2-) + UDP-alpha-D-glucuronate(3-) | intracellular | 1.1.1.22 | Despr_2195 or MetaCyc_GH80_2226_MONOMER | -

Genes: Despr_2195, MetaCyc_GH80_2226_MONOMER